Cardiolipin Biosynthesis CL(i-12:0/i-12:0/18:2(9Z,11Z)/i-17:0) (SMP0051073, PW051981)

Organism: Homo sapiens
Category: Disease

Summary
Cardiolipin (CL) is an important component of the inner mitochondrial membrane where it constitutes about 20% of the total lipid composition. It is essential for the optimal function of numerous enzymes that are involved in mitochondrial energy metabolism. (Wikipedia) Cardiolipin biosynthesis occurs mainly in the mitochondria, but there also exists an alternative synthesis route for CDP-diacylglycerol that takes place in the endoplasmic reticulum. This second route may supplement this pathway. All membrane-localized enzymes are coloured dark green in the image. First, dihydroxyacetone phosphate (or glycerone phosphate) from glycolysis is used by the cytosolic enzyme glycerol-3-phosphate dehydrogenase [NAD(+)] to synthesize sn-glycerol 3-phosphate. Second, the mitochondrial outer membrane enzyme glycerol-3-phosphate acyltransferase esterifies an acyl-group to the sn-1 position of sn-glycerol 3-phosphate to form 1-acyl-sn-glycerol 3-phosphate (lysophosphatidic acid or LPA). Third, the enzyme 1-acyl-sn-glycerol-3-phosphate acyltransferase converts LPA into phosphatidic acid (PA or 1,2-diacyl-sn-glycerol 3-phosphate) by esterifying an acyl-group to the sn-2 position of the glycerol backbone. PA is then transferred to the inner mitochondrial membrane to continue cardiolipin synthesis. Fourth, magnesium-dependent phosphatidate cytidylyltransferase catalyzes the conversion of PA into CDP-diacylglycerol. Fifth, CDP-diacylglycerol--glycerol-3-phosphate 3-phosphatidyltransferase synthesizes phosphatidylglycerophosphate (PGP). Sixth, phosphatidylglycerophosphatase and protein-tyrosine phosphatase dephosphorylates PGP to form phosphatidylglycerol (PG). Last, cardiolipin synthase catalyzes the synthesis of cardiolipin by transferring a phosphatidyl group from a second CDP-diacylglycerol to PG. It requires a divalent metal cation cofactor. Newly synthesized cardiolipins undergo remodeling, a process carried out by the enzyme tafazzin. A mutated tafazzin gene disrupts this post-synthetic remodeling and causes Barth syndrome (BTHS), an X-linked human disease (PMID: 16973164). BTHS patients seem to lack acyl specificity and consequently, many potential cardiolipin species can exist (PMID: 16226238).

Reactions and transport
1. NADH + Dihydroxyacetone phosphate + Hydrogen Ion => NAD + Glycerol 3-phosphate; catalysed by Glycerol-3-phosphate dehydrogenase [NAD(+)], cytoplasmic (GPD1)
2. Isododecanoyl-CoA + Glycerol 3-phosphate => Coenzyme A + LPA(i-12:0/0:0); catalysed by Glycerol-3-phosphate acyltransferase 1, mitochondrial (GPAM)
3. LPA(i-12:0/0:0) + Isododecanoyl-CoA => Coenzyme A + PA(i-12:0/i-12:0); catalysed by 1-acyl-sn-glycerol-3-phosphate acyltransferase epsilon (AGPAT5)
4. PA(i-12:0/i-12:0) + Cytidine triphosphate => Pyrophosphate + CDP-DG(i-12:0/i-12:0); catalysed by Phosphatidate cytidylyltransferase 2 (CDS2); EC 2.7.7.41
5. CDP-DG(i-12:0/i-12:0) + Glycerol 3-phosphate => Cytidine monophosphate + PGP(i-12:0/i-12:0); catalysed by CDP-diacylglycerol--glycerol-3-phosphate 3-phosphatidyltransferase, mitochondrial (PGS1); EC 2.7.8.5
6. Water + PGP(i-12:0/i-12:0) => PG(i-12:0/i-12:0) + Phosphate; catalysed by Phosphatidylglycerophosphatase and protein-tyrosine phosphatase 1 (PTPMT1)
7. PG(i-12:0/i-12:0) + CDP-DG(18:2(9Z,11Z)/i-17:0) => Cytidine monophosphate + CL(i-12:0/i-12:0/18:2(9Z,11Z)/i-17:0); catalysed by Cardiolipin synthase (CRLS1)

Linked pathways
Glycolysis via Dihydroxyacetone phosphate

Proteins
Phosphatidate cytidylyltransferase 2 (CDS2, O95674); Cardiolipin synthase (CRLS1, Q9UJA2); CDP-diacylglycerol--glycerol-3-phosphate 3-phosphatidyltransferase, mitochondrial (PGS1, Q32NB8); Glycerol-3-phosphate acyltransferase 1, mitochondrial (GPAM, Q9HCL2); Glycerol-3-phosphate dehydrogenase [NAD(+)], cytoplasmic (GPD1, P21695); Phosphatidylglycerophosphatase and protein-tyrosine phosphatase 1 (PTPMT1, Q8WUK0); 1-acyl-sn-glycerol-3-phosphate acyltransferase epsilon (AGPAT5, Q9NUQ2)

Metabolites
CDP-DG(18:2(9Z,11Z)/i-17:0); CDP-DG(i-12:0/i-12:0); CL(i-12:0/i-12:0/18:2(9Z,11Z)/i-17:0); Coenzyme A; Cytidine monophosphate; Cytidine triphosphate; Dihydroxyacetone phosphate; Glycerol 3-phosphate; Hydrogen Ion; Isododecanoyl-CoA; LPA(i-12:0/0:0); NAD; NADH; PA(i-12:0/i-12:0); PG(i-12:0/i-12:0); PGP(i-12:0/i-12:0); Phosphate; Pyrophosphate; Water

References
PMID 16678169, PMID 21173190, PMID 22409430, PMID 18238778, PMID 16460752, PMID 24549054, PMID 7772607, PMID 14702039, PMID 17974005